Pathway: Efferocytosis - Helicobacter pylori J99
KEGG pathway hpj04148
Organism: Helicobacter pylori J99 (Prokaryotes > Bacteria > Campylobacterota > Helicobacter)
Genes are placed on KEGG's reference pathway by orthology. The organism may not use every step.
Class: Cellular Processes > Transport and catabolism

[Genes]
- rocF (jhp_1427): arginase [K01476; EC 3.5.3.1]
- petA (jhp_1459): Ubiquinol cytochrome c oxidoreductase, 2Fe-2S subunit [K00411; EC 7.1.1.8]
